Flavonoid, isoflavonoid, and polyphenol metabolism in Cutibacterium acnes HL037PA1
Subsystem of AGORA2 Cutibacterium acnes HL037PA1, a genome-scale metabolic model of Cutibacterium acnes HL037PA1, version 2.01. It holds 18 reactions and 19 genes.

reaction | equation | compartment | EC | gene rule | PMID
S-Adenosyl-L-methionine:zymosterol C-methyltransferase | S-Adenosyl-L-methionine + zymosterol <=> S-Adenosyl-L-homocysteine + Fecosterol + proton | cytosol | - | HMPREF9620_RS06885 or WP_002544322.1 | -
S-Adenosyl-L-methionine: Cycloartenol Methyltransferase | S-Adenosyl-L-methionine + Cycloartenol <=> 24-Methylenecycloartanol + S-Adenosyl-L-homocysteine + proton | cytosol | - | HMPREF9620_RS06885 or WP_002544322.1 | -
Deoxylimonate A-ring-lactonohydrolase | Deoxylimonate + Water <=> Deoxylimononic acid D-ring-lactone + proton | cytosol | - | WP_002515422.1 or HMPREF9620_RS03840 or WP_002518388.1 or HMPREF9620_RS03835 or WP_075261005.1 or HMPREF9620_RS10170 | -
Gamma-Coniceine reductase | gamma-Coniceine + Nicotinamide adenine dinucleotide phosphate - reduced <=> Coniine + Nicotinamide adenine dinucleotide phosphate | cytosol | - | WP_002525094.1 | -
hydroxycinnamoyl-CoA:anthocyanidin 3,5-diglucoside 5-O-glucoside-6-O-hydroxycinnamoyltransferase | Caffeoyl-CoA + Pelargonidin 3,5-di-beta-D-glucoside <=> Coenzyme A + proton + Pelargonidin 3-glucoside 5-caffeoylglucoside | cytosol | - | HMPREF9620_RS09830 or HMPREF9620_RS02335 | -
hydroxycinnamoyl-CoA:anthocyanidin 3,5-diglucoside 5-O-glucoside-6-O-hydroxycinnamoyltransferase | Caffeoyl-CoA + Delphinidin 3,5-diglucoside <=> Coenzyme A + Delphinidin 3-glucoside 5-caffoyl-glucoside + proton | cytosol | - | HMPREF9620_RS02335 or HMPREF9620_RS09830 | -
hydroxycinnamoyl-CoA:anthocyanidin 3,5-diglucoside 5-O-glucoside-6-O-hydroxycinnamoyltransferase | 4-coumaroyl-CoA(4-) + Pelargonidin 3,5-di-beta-D-glucoside <=> Pelargonidin 3-O-beta-D-glucoside 5-O-(6-coumaroyl-beta-D-glucoside) + Coenzyme A | cytosol | - | HMPREF9620_RS09830 or HMPREF9620_RS02335 | -
hydroxycinnamoyl-CoA:anthocyanidin 3,5-diglucoside 5-O-glucoside-6-O-hydroxycinnamoyltransferase | 4-coumaroyl-CoA(4-) + Delphinidin 3,5-diglucoside <=> Delphinidin 3-O-beta-D-glucoside 5-O-(6-coumaroyl-beta-D-glucoside) + Coenzyme A | cytosol | - | HMPREF9620_RS02335 or HMPREF9620_RS09830 | -
hydroxycinnamoyl-CoA:anthocyanidin 3,5-diglucoside 5-O-glucoside-6-O-hydroxycinnamoyltransferase | Caffeoyl-CoA + Cyanin <=> Cyanidin 3-glucoside 5-caffeoylglucoside + Coenzyme A + proton | cytosol | - | HMPREF9620_RS09830 or HMPREF9620_RS02335 | -
hydroxycinnamoyl-CoA:anthocyanidin 3,5-diglucoside 5-O-glucoside-6-O-hydroxycinnamoyltransferase | 4-coumaroyl-CoA(4-) + Cyanin <=> Cyanidin 3-O-beta-D-glucoside 5-O-(6-coumaroyl-beta-D-glucoside) + Coenzyme A | cytosol | - | HMPREF9620_RS09830 or HMPREF9620_RS02335 | -
2-hydroxy-2,3-dihydrodaidzein:NADP+ 2-oxidoreductase | 2-Hydroxydihydrodaidzein + Nicotinamide adenine dinucleotide phosphate <=> 2-Hydroxydaidzein + proton + Nicotinamide adenine dinucleotide phosphate - reduced | cytosol | - | WP_002515063.1 | -
Malonyl-CoA:anthranilate N-malonyltransferase | anthranilate + Malonyl-CoA <=> Coenzyme A + N-Malonylanthranilate | cytosol | - | WP_002515195.1 or HMPREF9620_RS03665 | -
(R)-mandelate:NAD+ 2-oxidoreductase | Nicotinamide adenine dinucleotide + (R)-Mandelate <=> Benzoylformate + proton + Nicotinamide adenine dinucleotide - reduced | cytosol | - | HMPREF9620_RS08815 or WP_002544238.1 | -
(R)-(+)-Citronellal:NAD+ Oxidoreductase | Water + Nicotinamide adenine dinucleotide + (R)-(+)-Citronellal <=> Citronellate + 2 proton + Nicotinamide adenine dinucleotide - reduced | cytosol | - | WP_002544238.1 or HMPREF9620_RS08815 | -
(S)-(-)-Citronellal:NAD+ Oxidoreductase | Water + Nicotinamide adenine dinucleotide + (S)-3,7-Dimethyloct-6-enal <=> Citronellate + 2 proton + Nicotinamide adenine dinucleotide - reduced | cytosol | - | WP_002544238.1 or HMPREF9620_RS08815 | -
UDPglucose:gibberellin 2-O-beta-D-glucosyltransferase | Gibberellin 3 + UDPglucose <=> Gibberellin 2-O-beta-D-glucoside + proton + UDP | cytosol | - | WP_002544517.1 | -
violaxanthin-neoxanthin isomerase (epoxide-opening) | Violaxanthin <=> Neoxanthin | cytosol | - | HMPREF9620_RS09025 or WP_002517204.1 | -
violaxanthin-neoxanthin isomerase (epoxide-opening) | 9-cis-Neoxanthin <=> 9-cis-Violaxanthin | cytosol | - | WP_002517204.1 or HMPREF9620_RS09025 | -